Transport in Lactobacillus crispatus
Subsystem of Lactobacillus crispatus strain 240_LCRI (Tjmoutinho/Lactobacillus), a genome-scale metabolic model of Lactobacillus crispatus. It holds 95 reactions and 63 genes.
The model file names no subsystems; reactions are grouped by the subsystem or pathway that their identifiers have in BiGG, VMH, KEGG or MetaCyc, so a group may be only a fragment of its pathway.

1. hydrogenase (ubiquinone-8: 2 protons), EC 1.18.99.1
   2 H+ [cytosol] + H2 [cytosol] + Ubiquinone-8 [cytosol] → 2 H+ [extracellular] + Ubiquinol-8 [cytosol]
   Genes: 47770_._25_._peg_._373

2. L-methionine R-oxide transport via ABC system
   H2O [cytosol] + ATP [cytosol] + L-methionine R-oxide [extracellular] → ADP [cytosol] + Phosphate [cytosol] + H+ [cytosol] + L-methionine R-oxide [cytosol]
   Genes: 47770_._25_._peg_._505 and 47770_._25_._peg_._507

3. Lead (Pb+2) ABC transporter
   H2O [cytosol] + ATP [cytosol] + Pb [cytosol] → ADP [cytosol] + Phosphate [cytosol] + H+ [cytosol] + Pb [extracellular]
   Genes: 47770_._25_._peg_._1457 or 47770_._25_._peg_._222

4. glycine transport in/out via proton symport, EC 2.A.3.1.-
   Glycine [extracellular] + H+ [extracellular] ⇌ Glycine [cytosol] + H+ [cytosol]
   Genes: 47770_._25_._peg_._1569 or 47770_._25_._peg_._1596

5. oligopeptide-transporting ATPase, EC 3.6.3.23, 3.A.1.5.-
   H2O [cytosol] + ATP [cytosol] + L-alanylglycine [extracellular] → ADP [cytosol] + Phosphate [cytosol] + H+ [cytosol] + L-alanylglycine [cytosol]
   Genes: 47770_._25_._peg_._574 or 47770_._25_._peg_._572 or 47770_._25_._peg_._575 or (47770_._25_._peg_._1641 or 47770_._25_._peg_._570 or 47770_._25_._peg_._571 or 47770_._25_._peg_._621)

6. Dipeptide transport via ABC system (ala-thr), EC 3.A.1.5.-
   H2O [cytosol] + ATP [cytosol] + ala-L-Thr-L [extracellular] → ADP [cytosol] + Phosphate [cytosol] + H+ [cytosol] + ala-L-Thr-L [cytosol]
   Genes: 47770_._25_._peg_._574 or 47770_._25_._peg_._572 or 47770_._25_._peg_._575 or (47770_._25_._peg_._1641 or 47770_._25_._peg_._570 or 47770_._25_._peg_._571 or 47770_._25_._peg_._621)

7. Dipeptide transport via ABC system (ala-glu), EC 3.A.1.5.-
   H2O [cytosol] + ATP [cytosol] + ala-L-glu-L [extracellular] → ADP [cytosol] + Phosphate [cytosol] + H+ [cytosol] + ala-L-glu-L [cytosol]
   Genes: 47770_._25_._peg_._574 or 47770_._25_._peg_._572 or 47770_._25_._peg_._575 or (47770_._25_._peg_._1641 or 47770_._25_._peg_._570 or 47770_._25_._peg_._571 or 47770_._25_._peg_._621)

8. salicin transport via PEP:Pyr PTS
   Phosphoenolpyruvate [cytosol] + Salicin [extracellular] ⇌ Pyruvate [cytosol] + Salicin-6P [cytosol]
   Genes: (47770_._25_._peg_._1528 or 47770_._25_._peg_._1644) and (47770_._25_._peg_._1528 or 47770_._25_._peg_._1644) and (47770_._25_._peg_._1528 or 47770_._25_._peg_._1644) and 47770_._25_._peg_._954

9. D-glucosamine transport via PEP:Pyr PTS
   Phosphoenolpyruvate [cytosol] + GLUM [extracellular] ⇌ Pyruvate [cytosol] + D-Glucosamine phosphate [cytosol]
   Genes: 47770_._25_._peg_._954

10. D-fructose transport via PEP:Pyr PTS
   Phosphoenolpyruvate [cytosol] + D-Fructose [extracellular] ⇌ Pyruvate [cytosol] + D-fructose-1-phosphate [cytosol]
   Genes: 47770_._25_._peg_._1499 and 47770_._25_._peg_._1499 and 47770_._25_._peg_._1499 and 47770_._25_._peg_._954

11. mannitol transport via PEP:Pyr PTS
   Phosphoenolpyruvate [cytosol] + D-Mannitol [extracellular] ⇌ Pyruvate [cytosol] + D-mannitol-1-phosphate [cytosol]
   Genes: 47770_._25_._peg_._954

12. maltose transport via PEP:Pyr PTS
   Phosphoenolpyruvate [cytosol] + Maltose [extracellular] ⇌ Pyruvate [cytosol] + maltose-6-phosphate [cytosol]
   Genes: 47770_._25_._peg_._954

13. sucrose transport via PEP:Pyr PTS
   Phosphoenolpyruvate [cytosol] + Sucrose [extracellular] ⇌ Pyruvate [cytosol] + 6-Phosphosucrose [cytosol]
   Genes: (47770_._25_._peg_._1551 or 47770_._25_._peg_._715) and (47770_._25_._peg_._1551 or 47770_._25_._peg_._715) and 47770_._25_._peg_._954

14. Galactitol transport via PEP:Pyr PTS
   Phosphoenolpyruvate [cytosol] + Dulcose [extracellular] ⇌ Pyruvate [cytosol] + Galactitol 1-phosphate [cytosol]
   Genes: 47770_._25_._peg_._379 and 47770_._25_._peg_._954

15. N-Acetyl-D-glucosamine transport via PEP:Pyr PTS
   Phosphoenolpyruvate [cytosol] + N-Acetyl-D-glucosamine [extracellular] ⇌ Pyruvate [cytosol] + N-Acetyl-D-glucosamine 6-phosphate [cytosol]
   Genes: 47770_._25_._peg_._954

16. arbutin transport via PEP:Pyr PTS
   Phosphoenolpyruvate [cytosol] + Ursin [extracellular] ⇌ Pyruvate [cytosol] + Arbutin-6P [cytosol]
   Genes: (47770_._25_._peg_._1528 or 47770_._25_._peg_._1644) and (47770_._25_._peg_._1528 or 47770_._25_._peg_._1644) and (47770_._25_._peg_._1528 or 47770_._25_._peg_._1644) and 47770_._25_._peg_._954

17. Lactose transport via PEP:Pyr PTS
   Phosphoenolpyruvate [cytosol] + LACT [extracellular] ⇌ Pyruvate [cytosol] + Lactose-6-phosphate [cytosol]
   Genes: (47770_._25_._peg_._1685 or 47770_._25_._peg_._770) or (47770_._25_._peg_._1686 or 47770_._25_._peg_._771) or (47770_._25_._peg_._1685 or 47770_._25_._peg_._770)

18. D-sorbitol transport via PEP:Pyr PTS
   Phosphoenolpyruvate [cytosol] + Sorbitol [extracellular] ⇌ Pyruvate [cytosol] + Sorbitol 6-phosphate [cytosol]
   Genes: 47770_._25_._peg_._954

19. D-mannose transport via PEP:Pyr PTS
   Phosphoenolpyruvate [cytosol] + D-Mannose [extracellular] ⇌ Pyruvate [cytosol] + D-mannose-6-phosphate [cytosol]
   Genes: 47770_._25_._peg_._1566 or ((47770_._25_._peg_._1568 or 47770_._25_._peg_._1668) and 47770_._25_._peg_._1567 and 47770_._25_._peg_._1568 and 47770_._25_._peg_._954)

20. D-glucose transport via PEP:Pyr PTS
   D-Glucose [extracellular] + Phosphoenolpyruvate [cytosol] ⇌ Pyruvate [cytosol] + D-glucose-6-phosphate [cytosol]
   Genes: 47770_._25_._peg_._954

21. trehalose transport via PEP:Pyr PTS
   Phosphoenolpyruvate [cytosol] + TRHL [extracellular] ⇌ Pyruvate [cytosol] + Trehalose 6-phosphate [cytosol]
   Genes: 47770_._25_._peg_._688 and 47770_._25_._peg_._688 and 47770_._25_._peg_._954

22. cellobiose transport via PEP:Pyr PTS
   Phosphoenolpyruvate [cytosol] + CELB [extracellular] ⇌ Pyruvate [cytosol] + cellobiose 6-phoshate [cytosol]
   Genes: ((47770_._25_._peg_._1024 or 47770_._25_._peg_._119 or 47770_._25_._peg_._363 or 47770_._25_._peg_._45 or 47770_._25_._peg_._653 or 47770_._25_._peg_._914) and 47770_._25_._peg_._916) or 47770_._25_._peg_._915

23. Cadmium-translocating P-type ATPase, EC 3.6.3.3, 3.6.3.46, 3.A.3.-.-
   H2O [cytosol] + ATP [cytosol] + Cd2+ [cytosol] → ADP [cytosol] + Phosphate [cytosol] + H+ [cytosol] + Cd2+ [extracellular]
   Genes: 47770_._25_._peg_._1457 or 47770_._25_._peg_._222

24. ATP phosphohydrolase (glycerol-3-phosphate-importing), EC 3.6.3.20, 7.6.2.j
   H2O [cytosol] + ATP [cytosol] + Glycerol-3-phosphate [extracellular] → ADP [cytosol] + Phosphate [cytosol] + H+ [cytosol] + Glycerol-3-phosphate [cytosol]
   Genes: 47770_._25_._peg_._179

25. H2Ot5
   H2O [cytosol] → H2O [extracellular]

26. oligopeptide-transporting ATPase, EC 3.6.3.23, 3.A.1.5.-
   H2O [cytosol] + ATP [cytosol] + Cys-Gly [extracellular] → ADP [cytosol] + Phosphate [cytosol] + H+ [cytosol] + Cys-Gly [cytosol]
   Genes: 47770_._25_._peg_._574 or 47770_._25_._peg_._572 or 47770_._25_._peg_._575 or (47770_._25_._peg_._1641 or 47770_._25_._peg_._570 or 47770_._25_._peg_._571 or 47770_._25_._peg_._621)

27. arginine/ornithine antiporter
   L-Arginine [extracellular] + Ornithine [cytosol] ⇌ L-Arginine [cytosol] + Ornithine [extracellular]
   Genes: 47770_._25_._peg_._670

28. oligopeptide-transporting ATPase, EC 3.6.3.23, 3.A.1.5.-
   H2O [cytosol] + ATP [cytosol] + Gly-Met [extracellular] → ADP [cytosol] + Phosphate [cytosol] + H+ [cytosol] + Gly-Met [cytosol]
   Genes: 47770_._25_._peg_._574 or 47770_._25_._peg_._572 or 47770_._25_._peg_._575 or (47770_._25_._peg_._1641 or 47770_._25_._peg_._570 or 47770_._25_._peg_._571 or 47770_._25_._peg_._621)

29. phosphate-transporting ATPase, EC 3.6.3.27, 3.A.1.7.-, 7.3.2.1
   H2O [cytosol] + ATP [cytosol] + Phosphate [extracellular] ⇌ ADP [cytosol] + 2 Phosphate [cytosol] + H+ [cytosol]
   Genes: (47770_._25_._peg_._672 or 47770_._25_._peg_._673) and 47770_._25_._peg_._674 and 47770_._25_._peg_._675 and 47770_._25_._peg_._676

30. nonpolar-amino-acid-transporting ATPase, EC 3.6.3.22
   H2O [cytosol] + ATP [cytosol] + L-Methionine [extracellular] → ADP [cytosol] + Phosphate [cytosol] + L-Methionine [cytosol] + H+ [cytosol]
   Genes: 47770_._25_._peg_._505 and 47770_._25_._peg_._507

31. cytochrome oxidase bo3 (ubiquinol-8: 2.5 protons)
   0.5 O2 [cytosol] + 2.5 H+ [cytosol] + Ubiquinol-8 [cytosol] → H2O [cytosol] + 2.5 H+ [extracellular] + Ubiquinone-8 [cytosol]
   Genes: 47770_._25_._peg_._372 and 47770_._25_._peg_._373

32. zinc transport via ABC system, EC 3.A.1.15.-, 7.2.2.s
   H2O [cytosol] + ATP [cytosol] + Zn2+ [extracellular] → ADP [cytosol] + Phosphate [cytosol] + Zn2+ [cytosol] + H+ [cytosol]
   Genes: 47770_._25_._peg_._1494

33. oligopeptide-transporting ATPase, EC 3.6.3.23, 3.A.1.5.-
   H2O [cytosol] + ATP [cytosol] + ala-L-asp-L [extracellular] → ADP [cytosol] + Phosphate [cytosol] + H+ [cytosol] + ala-L-asp-L [cytosol]
   Genes: 47770_._25_._peg_._574 or 47770_._25_._peg_._572 or 47770_._25_._peg_._575 or (47770_._25_._peg_._1641 or 47770_._25_._peg_._570 or 47770_._25_._peg_._571 or 47770_._25_._peg_._621)

34. Gly-Phe ABC transporters, EC 3.A.1.5.-
   H2O [cytosol] + ATP [cytosol] + Gly-Phe [extracellular] → ADP [cytosol] + Phosphate [cytosol] + H+ [cytosol] + Gly-Phe [cytosol]
   Genes: 47770_._25_._peg_._574 or 47770_._25_._peg_._572 or 47770_._25_._peg_._575 or (47770_._25_._peg_._1641 or 47770_._25_._peg_._570 or 47770_._25_._peg_._571 or 47770_._25_._peg_._621)

35. D-serine transport via proton symport, EC 2.A.3.1.-
   H+ [extracellular] + D-Serine [extracellular] ⇌ H+ [cytosol] + D-Serine [cytosol]
   Genes: 47770_._25_._peg_._1569 or 47770_._25_._peg_._1596

36. 4-aminobutyrate/glutamate antiport
   L-Glutamate [extracellular] + GABA [cytosol] ⇌ L-Glutamate [cytosol] + GABA [extracellular]
   Genes: 47770_._25_._peg_._289

37. SERt2, EC 2.A.42.-.-
   L-Serine [extracellular] + H+ [extracellular] ⇌ L-Serine [cytosol] + H+ [cytosol]
   Genes: 47770_._25_._peg_._1569 or 47770_._25_._peg_._1596

38. D-methionine transport via ABC system, EC 7.4.2.j
   H2O [cytosol] + ATP [cytosol] + D-Methionine [extracellular] → ADP [cytosol] + Phosphate [cytosol] + H+ [cytosol] + D-Methionine [cytosol]
   Genes: 47770_._25_._peg_._505 and 47770_._25_._peg_._507

39. Butyro-betaine ABC transport
   H2O [cytosol] + ATP [cytosol] + Butyro-betaine [extracellular] → ADP [cytosol] + Phosphate [cytosol] + H+ [cytosol] + Butyro-betaine [cytosol]
   Genes: 47770_._25_._peg_._643 and 47770_._25_._peg_._643 and 47770_._25_._peg_._644

40. Gly-Cys ABC transporters, EC 3.A.1.5.-
   H2O [cytosol] + ATP [cytosol] + Gly-Cys [extracellular] → ADP [cytosol] + Phosphate [cytosol] + H+ [cytosol] + Gly-Cys [cytosol]
   Genes: 47770_._25_._peg_._574 or 47770_._25_._peg_._572 or 47770_._25_._peg_._575 or (47770_._25_._peg_._1641 or 47770_._25_._peg_._570 or 47770_._25_._peg_._571 or 47770_._25_._peg_._621)

41. Xanthine ion-coupled transport, EC 2.A.40.-.-
   H+ [extracellular] + XAN [extracellular] ⇌ H+ [cytosol] + XAN [cytosol]
   Genes: 47770_._25_._peg_._882

42. oligopeptide-transporting ATPase, EC 3.6.3.23, 3.A.1.5.-
   H2O [cytosol] + ATP [cytosol] + Gly-Gln [extracellular] → ADP [cytosol] + Phosphate [cytosol] + H+ [cytosol] + Gly-Gln [cytosol]
   Genes: 47770_._25_._peg_._574 or 47770_._25_._peg_._572 or 47770_._25_._peg_._575 or (47770_._25_._peg_._1641 or 47770_._25_._peg_._570 or 47770_._25_._peg_._571 or 47770_._25_._peg_._621)

43. riboflavin transport in via proton symport
   H+ [extracellular] + Riboflavin [extracellular] ⇌ H+ [cytosol] + Riboflavin [cytosol]
   Genes: 47770_._25_._peg_._460

44. D-alanine transport via proton symport, EC 2.A.3.1.-
   H+ [extracellular] + D-Alanine [extracellular] ⇌ H+ [cytosol] + D-Alanine [cytosol]
   Genes: (47770_._25_._peg_._1569 or 47770_._25_._peg_._1596) or (47770_._25_._peg_._1569 or 47770_._25_._peg_._1596)

45. Na+/malate symporter
   L-Malate [extracellular] + Na+ [extracellular] ⇌ L-Malate [cytosol] + Na+ [cytosol]
   Genes: 47770_._25_._peg_._1680

46. Maltose permease MAL31, EC 2.A.56.-.-
   H+ [extracellular] + L-Malate [extracellular] ⇌ H+ [cytosol] + L-Malate [cytosol]
   Genes: 47770_._25_._peg_._1680

47. Glycine betaine transport via ABC system, EC 3.A.1.12.-
   H2O [cytosol] + ATP [cytosol] + BET [extracellular] → ADP [cytosol] + Phosphate [cytosol] + H+ [cytosol] + BET [cytosol]
   Genes: (47770_._25_._peg_._643 and 47770_._25_._peg_._643 and 47770_._25_._peg_._644) or 47770_._25_._peg_._644

48. Gly-Try ABC transporters, EC 3.A.1.5.-
   H2O [cytosol] + ATP [cytosol] + Gly-Tyr [extracellular] → ADP [cytosol] + Phosphate [cytosol] + H+ [cytosol] + Gly-Tyr [cytosol]
   Genes: 47770_._25_._peg_._574 or 47770_._25_._peg_._572 or 47770_._25_._peg_._575 or (47770_._25_._peg_._1641 or 47770_._25_._peg_._570 or 47770_._25_._peg_._571 or 47770_._25_._peg_._621)

49. ATP phosphohydrolase (ferric-ion-transporting), EC 3.6.3.30, 7.2.2.e
   H2O [cytosol] + ATP [cytosol] + fe3 [extracellular] → ADP [cytosol] + Phosphate [cytosol] + H+ [cytosol] + fe3 [cytosol]

50. Proton sodium antiport
   H+ [cytosol] + Na+ [extracellular] ⇌ H+ [extracellular] + Na+ [cytosol]
   Genes: 47770_._25_._peg_._388 or 47770_._25_._peg_._388

51. cobalt transport in/out via permease (no H+)
   Co2+ [cytosol] ⇌ Co2+ [extracellular]
   Genes: 47770_._25_._peg_._254

52. arsenobetaine transport in via ABC system
   H2O [cytosol] + ATP [cytosol] + ARSENOBETAINE [extracellular] → ADP [cytosol] + Phosphate [cytosol] + H+ [cytosol] + ARSENOBETAINE [cytosol]
   Genes: 47770_._25_._peg_._643 and 47770_._25_._peg_._643 and 47770_._25_._peg_._644

53. L-methionine S-oxide transport via ABC system
   H2O [cytosol] + ATP [cytosol] + L-Methionine S-oxide [extracellular] → ADP [cytosol] + Phosphate [cytosol] + H+ [cytosol] + L-Methionine S-oxide [cytosol]
   Genes: 47770_._25_._peg_._505 and 47770_._25_._peg_._507

54. Transport of a-ketoglutarate, extracellular, EC 2.A.1.6.-
   2-Oxoglutarate [extracellular] + H+ [extracellular] ⇌ 2-Oxoglutarate [cytosol] + H+ [cytosol]
   Genes: 47770_._25_._peg_._1680

55. Mercury (Hg+2) ABC transporter
   H2O [cytosol] + ATP [cytosol] + Hg2+ [cytosol] → ADP [cytosol] + Phosphate [cytosol] + H+ [cytosol] + Hg2+ [extracellular]
   Genes: 47770_._25_._peg_._1457 or 47770_._25_._peg_._222

56. oligopeptide-transporting ATPase, EC 3.6.3.23, 3.A.1.5.-
   H2O [cytosol] + ATP [cytosol] + Ala-Leu [extracellular] → ADP [cytosol] + Phosphate [cytosol] + H+ [cytosol] + Ala-Leu [cytosol]
   Genes: 47770_._25_._peg_._574 or 47770_._25_._peg_._572 or 47770_._25_._peg_._575 or (47770_._25_._peg_._1641 or 47770_._25_._peg_._570 or 47770_._25_._peg_._571 or 47770_._25_._peg_._621)

57. oligopeptide-transporting ATPase, EC 3.6.3.23
   H2O [cytosol] + ATP [cytosol] + gly-asp-L [extracellular] → ADP [cytosol] + Phosphate [cytosol] + H+ [cytosol] + gly-asp-L [cytosol]
   Genes: 47770_._25_._peg_._574 or 47770_._25_._peg_._572 or 47770_._25_._peg_._575 or (47770_._25_._peg_._1641 or 47770_._25_._peg_._570 or 47770_._25_._peg_._571 or 47770_._25_._peg_._621)

58. cytochrome oxidase bd (menaquinol-8: 2 protons)
   0.5 O2 [cytosol] + 2 H+ [cytosol] + Menaquinol 8 [cytosol] → H2O [cytosol] + 2 H+ [extracellular] + Menaquinone 8 [cytosol]
   Genes: 47770_._25_._peg_._373 or 47770_._25_._peg_._372

59. monosaccharide-transporting ATPase, EC 3.6.3.17
   H2O [cytosol] + ATP [cytosol] + D-Ribose [extracellular] → ADP [cytosol] + Phosphate [cytosol] + H+ [cytosol] + D-Ribose [cytosol]
   Genes: 47770_._25_._peg_._1394

60. Hypoxanthine ion-coupled transport
   H+ [extracellular] + HYXN [extracellular] ⇌ H+ [cytosol] + HYXN [cytosol]
   Genes: 47770_._25_._peg_._210 or 47770_._25_._peg_._213 or 47770_._25_._peg_._215

61. Crotono-betaine ABC transport
   H2O [cytosol] + ATP [cytosol] + crotonobetaine [extracellular] → ADP [cytosol] + Phosphate [cytosol] + H+ [cytosol] + crotonobetaine [cytosol]
   Genes: 47770_._25_._peg_._643 and 47770_._25_._peg_._643 and 47770_._25_._peg_._644

62. Dipeptide transport via ABC system (gly-pro-L), EC 3.A.1.5.-
   H2O [cytosol] + ATP [cytosol] + gly-pro-L [extracellular] → ADP [cytosol] + Phosphate [cytosol] + H+ [cytosol] + gly-pro-L [cytosol]
   Genes: 47770_._25_._peg_._574 or 47770_._25_._peg_._572 or 47770_._25_._peg_._575 or (47770_._25_._peg_._1641 or 47770_._25_._peg_._570 or 47770_._25_._peg_._571 or 47770_._25_._peg_._621)

63. Gly-Leu ABC transporters, EC 3.A.1.5.-
   H2O [cytosol] + ATP [cytosol] + Gly-Leu [extracellular] → ADP [cytosol] + Phosphate [cytosol] + H+ [cytosol] + Gly-Leu [cytosol]
   Genes: 47770_._25_._peg_._574 or 47770_._25_._peg_._572 or 47770_._25_._peg_._575 or (47770_._25_._peg_._1641 or 47770_._25_._peg_._570 or 47770_._25_._peg_._571 or 47770_._25_._peg_._621)

64. O2 transport via diffusion
   O2 [extracellular] ⇌ O2 [cytosol]

65. Dipeptide transport via ABC system (gly-glu)
   H2O [cytosol] + ATP [cytosol] + gly-glu-L [extracellular] → ADP [cytosol] + Phosphate [cytosol] + H+ [cytosol] + gly-glu-L [cytosol]
   Genes: 47770_._25_._peg_._574 or 47770_._25_._peg_._572 or 47770_._25_._peg_._575 or (47770_._25_._peg_._1641 or 47770_._25_._peg_._570 or 47770_._25_._peg_._571 or 47770_._25_._peg_._621)

66. oligopeptide-transporting ATPase, EC 3.6.3.23, 3.A.1.5.-
   H2O [cytosol] + ATP [cytosol] + Ala-Gln [extracellular] → ADP [cytosol] + Phosphate [cytosol] + H+ [cytosol] + Ala-Gln [cytosol]
   Genes: 47770_._25_._peg_._574 or 47770_._25_._peg_._572 or 47770_._25_._peg_._575 or (47770_._25_._peg_._1641 or 47770_._25_._peg_._570 or 47770_._25_._peg_._571 or 47770_._25_._peg_._621)

67. Uracil permease, EC 2.A.40.-.-
   H+ [extracellular] + Uracil [extracellular] ⇌ H+ [cytosol] + Uracil [cytosol]
   Genes: 47770_._25_._peg_._1696

68. Dipeptide transport via ABC system (met-ala), EC 3.A.1.5.-
   H2O [cytosol] + ATP [cytosol] + met-L-ala-L [extracellular] → ADP [cytosol] + Phosphate [cytosol] + H+ [cytosol] + met-L-ala-L [cytosol]
   Genes: 47770_._25_._peg_._574 or 47770_._25_._peg_._572 or 47770_._25_._peg_._575 or (47770_._25_._peg_._1641 or 47770_._25_._peg_._570 or 47770_._25_._peg_._571 or 47770_._25_._peg_._621)

69. Dipeptide transport via ABC system (gly-asn), EC 3.A.1.5.-
   H2O [cytosol] + ATP [cytosol] + gly-asn-L [extracellular] → ADP [cytosol] + Phosphate [cytosol] + H+ [cytosol] + gly-asn-L [cytosol]
   Genes: 47770_._25_._peg_._574 or 47770_._25_._peg_._572 or 47770_._25_._peg_._575 or (47770_._25_._peg_._1641 or 47770_._25_._peg_._570 or 47770_._25_._peg_._571 or 47770_._25_._peg_._621)

70. Potassium uptake, EC 1.A.1.-.-
   K+ [extracellular] ⇌ K+ [cytosol]
   Genes: 47770_._25_._peg_._66

71. oligopeptide-transporting ATPase, EC 3.6.3.23, 3.A.1.5.-
   H2O [cytosol] + ATP [cytosol] + Ala-His [extracellular] → ADP [cytosol] + Phosphate [cytosol] + H+ [cytosol] + Ala-His [cytosol]
   Genes: 47770_._25_._peg_._574 or 47770_._25_._peg_._572 or 47770_._25_._peg_._575 or (47770_._25_._peg_._1641 or 47770_._25_._peg_._570 or 47770_._25_._peg_._571 or 47770_._25_._peg_._621)

72. thiamine transport via ABC system, EC 7.6.2.p
   H2O [cytosol] + ATP [cytosol] + Thiamin [extracellular] → ADP [cytosol] + Phosphate [cytosol] + H+ [cytosol] + Thiamin [cytosol]
   Genes: 47770_._25_._peg_._1628 and 47770_._25_._peg_._1629

73. CO2 transporter via diffusion
   CO2 [extracellular] ⇌ CO2 [cytosol]

74. putrescine transport via ABC system, EC 3.6.3.31
   H2O [cytosol] + ATP [cytosol] + Putrescine [extracellular] → ADP [cytosol] + Phosphate [cytosol] + H+ [cytosol] + Putrescine [cytosol]

75. manganese transport in via proton symport, EC 2.A.55.-.-
   Mn2+ [extracellular] + H+ [extracellular] → Mn2+ [cytosol] + H+ [cytosol]

76. Pantothenate sodium symporter
   PAN [extracellular] + Na+ [extracellular] → PAN [cytosol] + Na+ [cytosol]

77. ATP phosphohydrolase (polar-amino-acid-importing), EC 3.6.3.21
   H2O [cytosol] + ATP [cytosol] + L-Lysine [extracellular] → ADP [cytosol] + Phosphate [cytosol] + L-Lysine [cytosol] + H+ [cytosol]

78. nonpolar-amino-acid-transporting ATPase, EC 3.6.3.22
   H2O [cytosol] + ATP [cytosol] + L-Valine [extracellular] → ADP [cytosol] + Phosphate [cytosol] + H+ [cytosol] + L-Valine [cytosol]

79. folate transport via proton simport
   H+ [extracellular] + Folate [extracellular] → H+ [cytosol] + Folate [cytosol]

80. NMN permease
   Nicotinamide ribonucleotide [extracellular] → Nicotinamide ribonucleotide [cytosol]

81. chlorideion transport out via diffusion
   Cl- [extracellular] → Cl- [cytosol]

82. L-tryptophan transport in via proton symport, EC 2.A.3.1.-
   L-Tryptophan [extracellular] + H+ [extracellular] → L-Tryptophan [cytosol] + H+ [cytosol]

83. spermidine transport via ABC system, EC 3.6.3.31
   H2O [cytosol] + ATP [cytosol] + Spermidine [extracellular] → ADP [cytosol] + Phosphate [cytosol] + H+ [cytosol] + Spermidine [cytosol]

84. ATP phosphohydrolase (polar-amino-acid-importing), EC 3.6.3.21, 3.A.1.3.-
   H2O [cytosol] + ATP [cytosol] + L-Arginine [extracellular] → ADP [cytosol] + Phosphate [cytosol] + L-Arginine [cytosol] + H+ [cytosol]

85. Menaquinone transport
   Menaquinone 7 [extracellular] → Menaquinone 7 [cytosol]

86. Heme transport via ABC system
   H2O [cytosol] + ATP [cytosol] + Heme [extracellular] → ADP [cytosol] + Phosphate [cytosol] + Heme [cytosol] + H+ [cytosol]

87. nonpolar-amino-acid-transporting ATPase, EC 3.6.3.22
   H2O [cytosol] + ATP [cytosol] + L-Isoleucine [extracellular] → ADP [cytosol] + Phosphate [cytosol] + H+ [cytosol] + L-Isoleucine [cytosol]

88. M-diaminopimelic acid ABC transport, EC 7.4.2.-
   H2O [cytosol] + ATP [cytosol] + meso-2,6-Diaminopimelate [extracellular] → ADP [cytosol] + Phosphate [cytosol] + H+ [cytosol] + meso-2,6-Diaminopimelate [cytosol]

89. calcium transport in/out via proton antiporter, EC 2.A.19.-.-
   Ca2+ [extracellular] + H+ [cytosol] → Ca2+ [cytosol] + H+ [extracellular]

90. sulfate transport in via proton symport, EC 2.A.53.-.-
   Sulfate [extracellular] + H+ [extracellular] → Sulfate [cytosol] + H+ [cytosol]

91. Octadecanoate transport via proton symport
   H+ [extracellular] + ocdca [extracellular] → H+ [cytosol] + ocdca [cytosol]

92. Copper transport via ABC system
   H2O [cytosol] + ATP [cytosol] + Cu2+ [extracellular] → ADP [cytosol] + Phosphate [cytosol] + Cu2+ [cytosol] + H+ [cytosol]
   Genes: 47770_._25_._peg_._1457 or 47770_._25_._peg_._222

93. Copper-transporting ATPase, EC 3.6.3.-, 3.6.3.4, 3.A.3.-.-
   H2O [cytosol] + ATP [cytosol] + Cu2+ [cytosol] → ADP [cytosol] + Phosphate [cytosol] + Cu2+ [extracellular] + H+ [cytosol]
   Genes: 47770_._25_._peg_._1457 or 47770_._25_._peg_._222

94. Mg2+-importing ATPase, EC 3.6.3.2, 7.2.2.m
   H2O [cytosol] + ATP [cytosol] + Mg [extracellular] → ADP [cytosol] + Phosphate [cytosol] + H+ [cytosol] + Mg [cytosol]

95. magnesium transport in/out via permease (no H+), EC 1.A.35.-.-
   Mg [cytosol] ⇌ Mg [extracellular]
   Genes: 47770_._25_._peg_._254